Cofactor and Prosthetic Group Biosynthesis in Escherichia coli
Subsystem of Escherichia coli str. K-12 substr. MG1655 (macsbio/efmviz), a genome-scale metabolic model of Escherichia coli. It holds 162 reactions and 139 genes.

1. Acyl-carrier protein synthase, EC 2.7.8.7
   Apoprotein + Coenzyme A → Acyl carrier protein + H+ + Adenosine 3',5'-bisphosphate  (cytosol)
   Genes: acpT [b3475] or acpS [b2563]

2. 4-amino-4-deoxychorismate synthase, EC 2.6.1.85
   Chorismate + L-Glutamine → 4-amino-4-deoxychorismate + L-Glutamate  (cytosol)
   Genes: pabA [b3360] and pabB [b1812]

3. 4-aminobenzoate synthase, EC 4.1.3.38
   4-amino-4-deoxychorismate → 4-Aminobenzoate + H+ + Pyruvate  (cytosol)
   Genes: pabC [b1096]

4. Dihydropteroate synthase, EC 2.5.1.15
   4-Aminobenzoate + 6-hydroxymethyl-dihydropterin pyrophosphate → Dihydropteroate + Diphosphate  (cytosol)
   Genes: folP [b3177]

5. Dihydrofolate synthase, EC 6.3.2.12, 6.3.2.17
   ATP + Dihydropteroate + L-Glutamate → ADP + 7,8-Dihydrofolate + H+ + Phosphate  (cytosol)
   Genes: folC [b2315]

6. Dihydrofolate reductase, EC 1.5.1.3
   7,8-Dihydrofolate + H+ + Nicotinamide adenine dinucleotide phosphate - reduced ⇌ Nicotinamide adenine dinucleotide phosphate + 5,6,7,8-Tetrahydrofolate  (cytosol)
   Genes: folA [b0048] or folM [b1606]

7. 1-deoxy-D-xylulose 5-phosphate synthase, EC 2.2.1.7
   Glyceraldehyde 3-phosphate + H+ + Pyruvate → CO2 + 1-deoxy-D-xylulose 5-phosphate  (cytosol)
   Genes: dxs [b0420]

8. 1-deoxy-D-xylulose reductoisomerase, EC 1.1.1.267
   1-deoxy-D-xylulose 5-phosphate + H+ + Nicotinamide adenine dinucleotide phosphate - reduced → 2-C-methyl-D-erythritol 4-phosphate + Nicotinamide adenine dinucleotide phosphate  (cytosol)
   Genes: dxr [b0173]

9. 2-C-methyl-D-erythritol 4-phosphate cytidylyltransferase, EC 2.7.7.60
   2-C-methyl-D-erythritol 4-phosphate + CTP + H+ → 4-(cytidine 5'-diphospho)-2-C-methyl-D-erythritol + Diphosphate  (cytosol)
   Genes: ispD [b2747]

10. 4-(cytidine 5'-diphospho)-2-C-methyl-D-erythritol kinase, EC 2.7.1.148
   4-(cytidine 5'-diphospho)-2-C-methyl-D-erythritol + ATP → 2-phospho-4-(cytidine 5'-diphospho)-2-C-methyl-D-erythritol + ADP + H+  (cytosol)
   Genes: ispE [b1208]

11. 2-C-methyl-D-erythritol 2,4-cyclodiphosphate synthase, EC 4.6.1.12
   2-phospho-4-(cytidine 5'-diphospho)-2-C-methyl-D-erythritol → 2-C-methyl-D-erythritol 2,4-cyclodiphosphate + CMP  (cytosol)
   Genes: ispF [b2746]

12. 2C-methyl-D-erythritol 2,4 cyclodiphosphate dehydratase
   2-C-methyl-D-erythritol 2,4-cyclodiphosphate + Nicotinamide adenine dinucleotide - reduced → 1-hydroxy-2-methyl-2-(E)-butenyl 4-diphosphate + H2O + Nicotinamide adenine dinucleotide  (cytosol)
   Genes: ispG [b2515]

13. 1-hydroxy-2-methyl-2-(E)-butenyl 4-diphosphate reductase (dmpp), EC 1.17.1.2
   1-hydroxy-2-methyl-2-(E)-butenyl 4-diphosphate + H+ + Nicotinamide adenine dinucleotide - reduced → Dimethylallyl diphosphate + H2O + Nicotinamide adenine dinucleotide  (cytosol)
   Genes: ispH [b0029]

14. Dimethylallyltranstransferase, EC 2.5.1.1
   Dimethylallyl diphosphate + Isopentenyl diphosphate → Geranyl diphosphate + Diphosphate  (cytosol)
   Genes: ispA [b0421]

15. Geranyltranstransferase, EC 2.5.1.10
   Geranyl diphosphate + Isopentenyl diphosphate → Farnesyl diphosphate + Diphosphate  (cytosol)
   Genes: ispA [b0421]

16. Heme O synthase, EC 2.5.1.-
   Farnesyl diphosphate + H2O + Protoheme → Heme O + Diphosphate  (cytosol)
   Genes: cyoE [b0428]

17. Octaprenyl pyrophosphate synthase, EC 2.5.1.90
   Farnesyl diphosphate + 5 Isopentenyl diphosphate → All-trans-Octaprenyl diphosphate + 5 Diphosphate  (cytosol)
   Genes: ispB [b3187]

18. 1,4-dihydroxy-2-naphthoate octaprenyltransferase, EC 2.5.1.74
   1,4-Dihydroxy-2-naphthoate + H+ + All-trans-Octaprenyl diphosphate → 2-Demethylmenaquinol 8 + CO2 + Diphosphate  (cytosol)
   Genes: menA [b3930]

19. S-adenosylmethione:2-demthylmenaquinole methyltransferase (menaquinone 8), EC 2.1.1.163
   2-Demethylmenaquinol 8 + S-Adenosyl-L-methionine → S-Adenosyl-L-homocysteine + H+ + Menaquinol 8  (cytosol)
   Genes: ubiE [b3833]

20. Hydroxybenzoate octaprenyltransferase, EC 2.5.1.39
   4-Hydroxybenzoate + All-trans-Octaprenyl diphosphate → 3-Octaprenyl-4-hydroxybenzoate + Diphosphate  (cytosol)
   Genes: ubiA [b4040]

21. Octaprenyl-hydroxybenzoate decarboxylase, EC 4.1.1.98
   3-Octaprenyl-4-hydroxybenzoate + H+ → 2-Octaprenylphenol + CO2  (cytosol)
   Genes: ubiD [b3843] or ubiX [b2311]

22. 2-Octaprenylphenol hydroxylase
   2-Octaprenylphenol + 0.5 O2 → 2-Octaprenyl-6-hydroxyphenol  (cytosol)
   Genes: ubiB [b3835]

23. 2-octaprenyl-6-hydroxyphenol methylase, EC 2.1.1.222
   2-Octaprenyl-6-hydroxyphenol + S-Adenosyl-L-methionine → 2-Octaprenyl-6-methoxyphenol + S-Adenosyl-L-homocysteine + H+  (cytosol)
   Genes: ubiG [b2232]

24. 2-octaprenyl-6-methoxyphenol hydroxylase
   2-Octaprenyl-6-methoxyphenol + 0.5 O2 → 2-Octaprenyl-6-methoxy-1,4-benzoquinol  (cytosol)
   Genes: ubiH [b2907]

25. 2-Octaprenyl-6-methoxy-benzoquinol methylase, EC 2.1.1.201
   2-Octaprenyl-6-methoxy-1,4-benzoquinol + S-Adenosyl-L-methionine → 2-Octaprenyl-3-methyl-6-methoxy- 1,4-benzoquinol + S-Adenosyl-L-homocysteine + H+  (cytosol)
   Genes: ubiE [b3833]

26. 2-Octaprenyl-3-methyl-6-methoxy-1,4-benzoquinol hydroxylase
   2-Octaprenyl-3-methyl-6-methoxy- 1,4-benzoquinol + 0.5 O2 → 2-Octaprenyl-3-methyl-5-hydroxy-6-methoxy-1,4-benzoquinol  (cytosol)
   Genes: ubiF [b0662]

27. 3-Dimethylubiquinonol 3-methyltransferase, EC 2.1.1.64
   2-Octaprenyl-3-methyl-5-hydroxy-6-methoxy-1,4-benzoquinol + S-Adenosyl-L-methionine → S-Adenosyl-L-homocysteine + H+ + Ubiquinol-8  (cytosol)
   Genes: ubiG [b2232]

28. 2-Octaprenyl-3-methyl-6-methoxy-1,4-benzoquinol hydroxylase (anaerobic)
   2-Octaprenyl-3-methyl-6-methoxy- 1,4-benzoquinol + 2 ATP + 3 H2O + Nicotinamide adenine dinucleotide → 2-Octaprenyl-3-methyl-5-hydroxy-6-methoxy-1,4-benzoquinol + 2 ADP + 3 H+ + Nicotinamide adenine dinucleotide - reduced + 2 Phosphate  (cytosol)

29. 2-octaprenyl-6-methoxyphenol hydroxylase (anaerobic)
   2-Octaprenyl-6-methoxyphenol + 2 ATP + 3 H2O + Nicotinamide adenine dinucleotide → 2-Octaprenyl-6-methoxy-1,4-benzoquinol + 2 ADP + 3 H+ + Nicotinamide adenine dinucleotide - reduced + 2 Phosphate  (cytosol)

30. 2-Octaprenylphenol hydroxylase (anaerobic)
   2-Octaprenylphenol + 2 ATP + 3 H2O + Nicotinamide adenine dinucleotide → 2-Octaprenyl-6-hydroxyphenol + 2 ADP + 3 H+ + Nicotinamide adenine dinucleotide - reduced + 2 Phosphate  (cytosol)

31. Undecaprenyl diphosphate synthase, EC 2.5.1.-, 2.5.1.31
   Farnesyl diphosphate + 8 Isopentenyl diphosphate → 8 Diphosphate + Undecaprenyl diphosphate  (cytosol)
   Genes: ispU [b0174]

32. Isopentenyl-diphosphate D-isomerase, EC 5.3.3.2
   Isopentenyl diphosphate ⇌ Dimethylallyl diphosphate  (cytosol)
   Genes: idi [b2889]

33. 1-hydroxy-2-methyl-2-(E)-butenyl 4-diphosphate reductase (ipdp), EC 1.17.1.2
   1-hydroxy-2-methyl-2-(E)-butenyl 4-diphosphate + H+ + Nicotinamide adenine dinucleotide - reduced → H2O + Isopentenyl diphosphate + Nicotinamide adenine dinucleotide  (cytosol)
   Genes: ispH [b0029]

34. Pyridoxine 5'-phosphate synthase
   1-deoxy-D-xylulose 5-phosphate + Nicotinamide adenine dinucleotide + O-Phospho-4-hydroxy-L-threonine → CO2 + 2 H2O + H+ + Nicotinamide adenine dinucleotide - reduced + Pyridoxine 5'-phosphate + Phosphate  (cytosol)
   Genes: pdxJ [b2564] and pdxA [b0052]

35. Pyridoxine 5'-phosphate oxidase (anaerboic
   Nicotinamide adenine dinucleotide + Pyridoxine 5'-phosphate → H+ + Nicotinamide adenine dinucleotide - reduced + Pyridoxal 5'-phosphate  (cytosol)

36. D-alanine transaminase
   D-Alanine + Pyridoxal 5'-phosphate → Pyridoxamine 5'-phosphate + Pyruvate  (cytosol)
   Genes: glyA [b2551] or ltaE [b0870]

37. Hypothetical enyme, EC 3.1.3.74
   H2O + Pyridoxamine 5'-phosphate → Phosphate + Pyridoxamine  (cytosol)

38. Pyridoxamine kinase, EC 2.7.1.35
   ATP + Pyridoxamine → ADP + H+ + Pyridoxamine 5'-phosphate  (cytosol)
   Genes: pdxK [b2418]

39. Pyridoxamine 5'-phosphate oxidase, EC 1.4.3.5
   H2O + O2 + Pyridoxamine 5'-phosphate → Hydrogen peroxide + Ammonium + Pyridoxal 5'-phosphate  (cytosol)
   Genes: pdxH [b1638]

40. Alanine transaminase
   L-Alanine + Pyridoxal 5'-phosphate → Pyridoxamine 5'-phosphate + Pyruvate  (cytosol)
   Genes: ltaE [b0870] or glyA [b2551]

41. Pyridoxal 5-phosphate phosphatase, EC 3.1.3.74
   H2O + Pyridoxal 5'-phosphate → Phosphate + Pyridoxal  (cytosol)

42. Pyridoxal kinase, EC 2.7.1.35
   ATP + Pyridoxal → ADP + H+ + Pyridoxal 5'-phosphate  (cytosol)
   Genes: pdxY [b1636] or pdxK [b2418]

43. Pyridoxine 5'-phosphate oxidase, EC 1.4.3.5
   O2 + Pyridoxine 5'-phosphate → Hydrogen peroxide + Pyridoxal 5'-phosphate  (cytosol)
   Genes: pdxH [b1638]

44. Pyridoxine 5-phosphate phosphatase, EC 3.1.3.74
   H2O + Pyridoxine 5'-phosphate → Phosphate + Pyridoxine  (cytosol)

45. Pyridoxine kinase, EC 2.7.1.35
   ATP + Pyridoxine → ADP + H+ + Pyridoxine 5'-phosphate  (cytosol)
   Genes: pdxK [b2418]

46. Thiazole phosphate synthesis
   ATP + L-Cysteine + 1-deoxy-D-xylulose 5-phosphate + L-Tyrosine → 4-Hydroxy-benzyl alcohol + 4-Methyl-5-(2-phosphoethyl)-thiazole + L-Alanine + AMP + CO2 + H2O + H+ + Diphosphate  (cytosol)
   Genes: thiI [b0423] and thiF [b3992] and iscS [b2530] and thiS [b4407] and thiH [b3990] and thiG [b3991]

47. Thiamine-phosphate diphosphorylase, EC 2.5.1.3
   2-Methyl-4-amino-5-hydroxymethylpyrimidine diphosphate + 4-Methyl-5-(2-phosphoethyl)-thiazole + H+ → Diphosphate + Thiamin monophosphate  (cytosol)
   Genes: thiE [b3993]

48. Thiamine-phosphate kinase, EC 2.7.4.16
   ATP + Thiamin monophosphate → ADP + Thiamine diphosphate  (cytosol)
   Genes: thiL [b0417]

49. 2-oxoglutarate decarboxylase, EC 4.1.1.71
   2-Oxoglutarate + H+ + Thiamine diphosphate → CO2 + Succinate semialdehyde-thiamin diphosphate anion  (cytosol)
   Genes: menD [b2264]

50. 2-succinyl-6-hydroxy-2,4-cyclohexadiene 1-carboxylate synthase
   Isochorismate + Succinate semialdehyde-thiamin diphosphate anion → 2-Succinyl-6-hydroxy-2,4-cyclohexadiene-1-carboxylate + Pyruvate + Thiamine diphosphate  (cytosol)
   Genes: menD [b2264]

51. O-succinylbenzoate-CoA synthase, EC 4.2.1.-, 4.2.1.113
   2-Succinyl-6-hydroxy-2,4-cyclohexadiene-1-carboxylate → H2O + O-Succinylbenzoate  (cytosol)
   Genes: menC [b2261]

52. O-succinylbenzoate-CoA ligase, EC 6.2.1.26
   ATP + Coenzyme A + O-Succinylbenzoate → AMP + Diphosphate + O-Succinylbenzoyl-CoA  (cytosol)
   Genes: menE [b2260]

53. Naphthoate synthase, EC 4.1.3.36
   O-Succinylbenzoyl-CoA → Coenzyme A + 1,4-Dihydroxy-2-naphthoate  (cytosol)
   Genes: menB [b2262]

54. Thiamin pyrophosphatase, EC 3.6.1.-, 3.6.1.15
   H2O + Thiamine diphosphate → H+ + Phosphate + Thiamin monophosphate  (cytosol)
   Genes: nudJ [b1134]

55. 8-amino-7-oxononanoate synthase, EC 2.3.1.47
   L-Alanine + H+ + Pimeloyl-CoA ⇌ 8-Amino-7-oxononanoate + CO2 + Coenzyme A  (cytosol)
   Genes: bioF [b0776]

56. Adenosylmethionine-8-amino-7-oxononanoate transaminase, EC 2.6.1.62
   8-Amino-7-oxononanoate + S-Adenosyl-L-methionine ⇌ S-Adenosyl-4-methylthio-2-oxobutanoate + 7,8-Diaminononanoate  (cytosol)
   Genes: bioA [b0774]

57. Dethiobiotin synthase, EC 6.3.3.3
   ATP + CO2 + 7,8-Diaminononanoate → ADP + Dethiobiotin + 3 H+ + Phosphate  (cytosol)
   Genes: bioD [b0778]

58. Biotin synthase, EC 2.8.1.6
   S-Adenosyl-L-methionine + Dethiobiotin + Sulfur → Biotin + 5'-Deoxyadenosine + H+ + L-Methionine  (cytosol)
   Genes: bioB [b0775]

59. 5'-deoxyadenosine nuclosidase
   5'-Deoxyadenosine + H2O → 5'-deoxyribose + Adenine  (cytosol)
   Genes: mtn [b0159]

60. Gamma-glutamylcysteine synthetase, EC 6.3.2.2
   ATP + L-Cysteine + L-Glutamate → ADP + Gamma-L-Glutamyl-L-cysteine + H+ + Phosphate  (cytosol)
   Genes: gshA [b2688]

61. Glutathione synthetase, EC 6.3.2.3
   ATP + Gamma-L-Glutamyl-L-cysteine + Glycine → ADP + Reduced glutathione + H+ + Phosphate  (cytosol)
   Genes: gshB [b2947]

62. Formaldehyde glutathione ligase (spontaneous), EC 4.4.1.22
   Formaldehyde + Reduced glutathione ⇌ Hydroxymethylglutathione  (cytosol)
   Genes: none (spontaneous)

63. Formaldehyde dehydrogenase, EC 1.1.1.-, 1.1.1.284
   Hydroxymethylglutathione + Nicotinamide adenine dinucleotide ⇌ S-Formylglutathione + H+ + Nicotinamide adenine dinucleotide - reduced  (cytosol)
   Genes: frmA [b0356]

64. S-Formylglutathione hydralase, EC 3.1.2.12
   S-Formylglutathione + H2O → Formate + Reduced glutathione + H+  (cytosol)
   Genes: yeiG [b2154] or frmB [b0355]

65. Glutathione oxidoreductase, EC 1.8.1.7
   Oxidized glutathione + H+ + Nicotinamide adenine dinucleotide phosphate - reduced ⇌ 2 Reduced glutathione + Nicotinamide adenine dinucleotide phosphate  (cytosol)
   Genes: gor [b3500]

66. Glutamyl-tRNA synthetase, EC 6.1.1.-, 6.1.1.17, 6.1.1.24
   ATP + L-Glutamate + TRNA (Glu) → AMP + L-Glutamyl-tRNA(Glu) + Diphosphate  (cytosol)
   Genes: gltX [b2400]

67. Glutamyl-tRNA reductase, EC 1.2.1.70
   L-Glutamyl-tRNA(Glu) + H+ + Nicotinamide adenine dinucleotide phosphate - reduced → L-Glutamate 1-semialdehyde + Nicotinamide adenine dinucleotide phosphate + TRNA (Glu)  (cytosol)
   Genes: hemA [b1210]

68. Glutamate-1-semialdehyde aminotransferase, EC 5.4.3.8
   L-Glutamate 1-semialdehyde ⇌ 5-Amino-4-oxopentanoate  (cytosol)
   Genes: hemL [b0154]

69. Porphobilinogen synthase, EC 4.2.1.24
   2 5-Amino-4-oxopentanoate → 2 H2O + H+ + Porphobilinogen  (cytosol)
   Genes: hemB [b0369]

70. Hydroxymethylbilane synthase, EC 2.5.1.61, 4.3.1.8
   H2O + 4 Porphobilinogen → Hydroxymethylbilane + 4 Ammonium  (cytosol)
   Genes: hemC [b3805]

71. Uroporphyrinogen-III synthase, EC 4.2.1.75
   Hydroxymethylbilane → H2O + Uroporphyrinogen III  (cytosol)
   Genes: hemD [b3804]

72. Uroporphyrinogen methyltransferase, EC 2.1.1.107
   2 S-Adenosyl-L-methionine + Uroporphyrinogen III → 2 S-Adenosyl-L-homocysteine + Dihydrosirohydrochlorin + H+  (cytosol)
   Genes: cysG [b3368] or hemX [b3803]

73. Sirohydrochlorin dehydrogenase (NAD), EC 1.3.1.76
   Dihydrosirohydrochlorin + Nicotinamide adenine dinucleotide → H+ + Nicotinamide adenine dinucleotide - reduced + Sirohydrochlorin  (cytosol)
   Genes: cysG [b3368]

74. Sirohydrochlorin ferrochelatase, EC 4.99.1.4
   Fe2+ + Sirohydrochlorin → 3 H+ + Siroheme  (cytosol)
   Genes: cysG [b3368]

75. Uroporphyrinogen decarboxylase (uroporphyrinogen III), EC 4.1.1.37
   4 H+ + Uroporphyrinogen III → 4 CO2 + Coproporphyrinogen III  (cytosol)
   Genes: hemE [b3997]

76. Coproporphyrinogen oxidase (O2 required), EC 1.3.3.3
   Coproporphyrinogen III + 2 H+ + O2 → 2 CO2 + 2 H2O + Protoporphyrinogen IX  (cytosol)
   Genes: hemF [b2436]

77. Protoporphyrinogen oxidase (aerobic), EC 1.3.3.4
   1.5 O2 + Protoporphyrinogen IX → 3 H2O + Protoporphyrin  (cytosol)
   Genes: hemG [b3850]

78. Ferrochelatase, EC 4.99.1.1
   Fe2+ + Protoporphyrin → 2 H+ + Protoheme  (cytosol)
   Genes: hemH [b0475]

79. Protoporphyrinogen oxidase (anaerobic), EC 1.3.3.4
   3 Fumarate + Protoporphyrinogen IX → Protoporphyrin + 3 Succinate  (cytosol)
   Genes: hemG [b3850]

80. Oxygen Independent coproporphyrinogen-III oxidase, EC 1.3.98.3, 1.3.99.22
   2 S-Adenosyl-L-methionine + Coproporphyrinogen III → 2 CO2 + 2 5'-Deoxyadenosine + 2 L-Methionine + Protoporphyrinogen IX  (cytosol)
   Genes: hemN [b3867]

81. O-Phospho-4-hydroxy-L-threonine:2-oxoglutarate aminotransferase, EC 2.6.1.52
   L-Glutamate + 2-Oxo-3-hydroxy-4-phosphobutanoate ⇌ 2-Oxoglutarate + O-Phospho-4-hydroxy-L-threonine  (cytosol)
   Genes: serC [b0907]

82. 4-Hydroxy-L-threonine synthase, EC 4.2.3.-, 4.2.3.1
   H2O + O-Phospho-4-hydroxy-L-threonine → 4-Hydroxy-L-threonine + Phosphate  (cytosol)
   Genes: thrC [b0004]

83. 4-amino-2-methyl-5-phosphomethylpyrimidine synthetase
   5-amino-1-(5-phospho-D-ribosyl)imidazole + H2O + Nicotinamide adenine dinucleotide → 4-Amino-2-methyl-5-phosphomethylpyrimidine + 2 Formate + 3 H+ + Nicotinamide adenine dinucleotide - reduced  (cytosol)
   Genes: thiC [b3994]

84. Phosphomethylpyrimidine kinase, EC 2.7.4.7
   4-Amino-2-methyl-5-phosphomethylpyrimidine + ATP → 2-Methyl-4-amino-5-hydroxymethylpyrimidine diphosphate + ADP  (cytosol)
   Genes: thiD [b2103]

85. 2-Methyl-4-amino-5-hydroxymethylpyrimidine diphosphatase, EC 3.6.1.-
   2-Methyl-4-amino-5-hydroxymethylpyrimidine diphosphate + H2O → 4-Amino-2-methyl-5-phosphomethylpyrimidine + H+ + Phosphate  (cytosol)
   Genes: nudJ [b1134] or cof [b0446]

86. Aspartate 1-decarboxylase, EC 4.1.1.11, 4.1.1.15
   L-Aspartate + H+ → Beta-Alanine + CO2  (cytosol)
   Genes: panD [b0131]

87. Pantothenate synthase, EC 6.3.2.1
   Beta-Alanine + ATP + (R)-Pantoate → AMP + H+ + (R)-Pantothenate + Diphosphate  (cytosol)
   Genes: panC [b0133]

88. Pantothenate kinase, EC 2.7.1.33
   ATP + (R)-Pantothenate → D-4'-Phosphopantothenate + ADP + H+  (cytosol)
   Genes: coaA [b3974]

89. Phosphopantothenate-cysteine ligase, EC 6.3.2.5
   D-4'-Phosphopantothenate + CTP + L-Cysteine → N-((R)-4-Phosphopantothenoyl)-L-cysteine + CMP + H+ + Diphosphate  (cytosol)
   Genes: dfp [b3639]

90. Phosphopantothenoylcysteine decarboxylase, EC 4.1.1.36
   N-((R)-4-Phosphopantothenoyl)-L-cysteine + H+ → CO2 + Pantetheine 4'-phosphate  (cytosol)
   Genes: dfp [b3639]

91. Pantetheine-phosphate adenylyltransferase, EC 2.7.7.3
   ATP + H+ + Pantetheine 4'-phosphate → Dephospho-CoA + Diphosphate  (cytosol)
   Genes: coaD [b3634]

92. Dephospho-CoA kinase, EC 2.7.1.24
   ATP + Dephospho-CoA → ADP + Coenzyme A + H+  (cytosol)
   Genes: coaE [b0103]

93. Triphosphoribosyl-dephospho-CoA synthase, EC 2.4.2.52
   ATP + Dephospho-CoA → 2'-(5''-triphosphoribosyl)-3'-dephospho-CoA + Adenine  (cytosol)
   Genes: citG [b0613]

94. L-aspartate oxidase
   L-Aspartate + Ubiquinone-8 → H+ + Iminoaspartate + Ubiquinol-8  (cytosol)
   Genes: nadB [b2574]

95. Quinolinate synthase, EC 2.5.1.72
   Dihydroxyacetone phosphate + Iminoaspartate → 2 H2O + Phosphate + Quinolinate  (cytosol)
   Genes: nadA [b0750]

96. Nicotinate-nucleotide diphosphorylase (carboxylating), EC 2.4.2.19
   2 H+ + 5-Phospho-alpha-D-ribose 1-diphosphate + Quinolinate → CO2 + Nicotinate D-ribonucleotide + Diphosphate  (cytosol)
   Genes: nadC [b0109]

97. Nicotinate-nucleotide dimethylbenzimidazole phosphoribosyltransferase, EC 2.4.2.21
   5,6-Dimethylbenzimidazole + Nicotinate D-ribonucleotide → N1-(5-Phospho-alpha-D-ribosyl)-5,6-dimethylbenzimidazole + H+ + Nicotinate  (cytosol)
   Genes: cobT [b1991]

98. Alpha-ribazole 5-phosphate phosphatase, EC 3.1.3.73
   N1-(5-Phospho-alpha-D-ribosyl)-5,6-dimethylbenzimidazole + H2O → Phosphate + N1-(alpha-D-ribosyl)-5,6-dimethylbenzimidazole  (cytosol)
   Genes: cobC [b0638]

99. Adenosylcobalamin 5'-phosphate synthase, EC 2.7.8.26
   Adenosine-GDP-cobinamide + N1-(alpha-D-ribosyl)-5,6-dimethylbenzimidazole → Adenosylcobalamin + GMP + H+  (cytosol)
   Genes: cobS [b1992]

100. Cob(I)alamin adenosyltransferase, EC 2.5.1.17
   ATP + Cob(I)alamin + H+ ⇌ Adenosylcobalamin + Inorganic triphosphate  (cytosol)
   Genes: btuR [b1270]

101. Cobinamide adenyltransferase, EC 2.5.1.17
   ATP + Cobinamide + H+ ⇌ Adenosyl cobinamide + Inorganic triphosphate  (cytosol)
   Genes: btuR [b1270]

102. Adenosyl cobinamide kinase, EC 2.7.1.156
   Adenosyl cobinamide + ATP → Adenosyl cobinamide phosphate + ADP + H+  (cytosol)
   Genes: cobU [b1993]

103. Adenosyl cobinamide phosphate guanyltransferase, EC 2.7.7.62
   Adenosyl cobinamide phosphate + GTP + H+ → Adenosine-GDP-cobinamide + Diphosphate  (cytosol)
   Genes: cobU [b1993]

104. Nicotinic acid mononucleotide pyrophosphorylase, EC 6.3.4.21
   ATP + H2O + Nicotinate + 5-Phospho-alpha-D-ribose 1-diphosphate → ADP + Nicotinate D-ribonucleotide + Phosphate + Diphosphate  (cytosol)
   Genes: pncB [b0931]

105. L-aspartate oxidase
   L-Aspartate + Menaquinone 8 → H+ + Iminoaspartate + Menaquinol 8  (cytosol)
   Genes: nadB [b2574]

106. L-aspartate oxidase, EC 1.5.99.-
   L-Aspartate + Fumarate → H+ + Iminoaspartate + Succinate  (cytosol)
   Genes: nadB [b2574]

107. L-aspartate oxidase, EC 1.4.3.16
   L-Aspartate + O2 → Hydrogen peroxide + H+ + Iminoaspartate  (cytosol)
   Genes: nadB [b2574]

108. Biotin sulfoxide reductase
   D-biotin d-sulfoxide + H+ + Nicotinamide adenine dinucleotide - reduced → Biotin + H2O + Nicotinamide adenine dinucleotide  (cytosol)
   Genes: bisC [b3551]

109. Biotin sulfoxide reductase, EC 1.-.-.-
   D-biotin d-sulfoxide + H+ + Nicotinamide adenine dinucleotide phosphate - reduced → Biotin + H2O + Nicotinamide adenine dinucleotide phosphate  (cytosol)
   Genes: bisC [b3551]

110. Chorismate pyruvate lyase, EC 4.1.3.40
   Chorismate → 4-Hydroxybenzoate + Pyruvate  (cytosol)
   Genes: ubiC [b4039]

111. 3,4-Dihydroxy-2-butanone-4-phosphate synthase, EC 4.1.99.12
   D-Ribulose 5-phosphate → 3,4-dihydroxy-2-butanone 4-phosphate + Formate + H+  (cytosol)
   Genes: ribB [b3041]

112. Riboflavin synthase, EC 2.5.1.78, 2.5.1.9
   4-(1-D-Ribitylamino)-5-aminouracil + 3,4-dihydroxy-2-butanone 4-phosphate → 6,7-Dimethyl-8-(1-D-ribityl)lumazine + 2 H2O + Phosphate  (cytosol)
   Genes: ribC [b1662]

113. Riboflavin synthase, EC 2.5.1.9
   2 6,7-Dimethyl-8-(1-D-ribityl)lumazine → 4-(1-D-Ribitylamino)-5-aminouracil + Riboflavin  (cytosol)
   Genes: ribE [b0415]

114. Flavin reductase, EC 1.5.1.30, 1.5.1.41
   H+ + Nicotinamide adenine dinucleotide phosphate - reduced + Riboflavin → Nicotinamide adenine dinucleotide phosphate + Reduced riboflavin  (cytosol)
   Genes: (cysI [b2763] and cysJ [b2764]) or fre [b3844]

115. Flavin reductase (NAD), EC 1.5.1.36, 1.5.1.41
   H+ + Nicotinamide adenine dinucleotide - reduced + Riboflavin → Nicotinamide adenine dinucleotide + Reduced riboflavin  (cytosol)
   Genes: fre [b3844]

116. Riboflavin kinase, EC 2.7.1.26
   ATP + Riboflavin → ADP + FMN + H+  (cytosol)
   Genes: ribF [b0025]

117. FMN adenylyltransferase, EC 2.7.7.2
   ATP + FMN + H+ → Flavin adenine dinucleotide oxidized + Diphosphate  (cytosol)
   Genes: ribF [b0025]

118. FMN reductase, EC 1.5.1.-, 1.5.1.36, 1.5.1.39, 1.5.1.41, 1.5.1.42
   FMN + H+ + Nicotinamide adenine dinucleotide - reduced → Reduced FMN + Nicotinamide adenine dinucleotide  (cytosol)
   Genes: fre [b3844] or ssuE [b0937]

119. FMN reductase, EC 1.5.1.-, 1.5.1.38, 1.5.1.39
   FMN + H+ + Nicotinamide adenine dinucleotide phosphate - reduced → Reduced FMN + Nicotinamide adenine dinucleotide phosphate  (cytosol)
   Genes: (cysJ [b2764] and cysI [b2763]) or ssuE [b0937] or fre [b3844]

120. 2,3-dihydroxybenzoylserine hydrolase
   2,3-dihydroxybenzoylserine + H2O → 2,3-Dihydroxybenzoate + L-Serine  (cytosol)

121. 2,3-dihydro-2,3-dihydroxybenzoate dehydrogenase, EC 1.3.1.28
   2,3-Dihydro-2,3-dihydroxybenzoate + Nicotinamide adenine dinucleotide ⇌ 2,3-Dihydroxybenzoate + H+ + Nicotinamide adenine dinucleotide - reduced  (cytosol)
   Genes: entA [b0596]

122. 2,3-dihydroxybenzoate adenylate synthase, EC 2.7.7.58
   2,3-Dihydroxybenzoate + ATP + H+ → (2,3-Dihydroxybenzoyl)adenylate + Diphosphate  (cytosol)
   Genes: entE [b0594]

123. Enterochelin synthase
   3 (2,3-Dihydroxybenzoyl)adenylate + 3 L-seryl-AMP → 6 AMP + Enterochelin + 9 H+  (cytosol)
   Genes: entD [b0583]

124. (L-seryl)adenylate synthase
   ATP + H+ + L-Serine ⇌ Diphosphate + L-seryl-AMP  (cytosol)
   Genes: entF [b0586]

125. 1-Deoxy-D-xylulose kinase, EC 2.7.1.-
   ATP + 1-deoxy-D-xylulose → ADP + 1-deoxy-D-xylulose 5-phosphate + H+  (cytosol)
   Genes: xylB [b3564]

126. Erythrose 4-phosphate dehydrogenase, EC 1.2.1.72
   D-Erythrose 4-phosphate + H2O + Nicotinamide adenine dinucleotide ⇌ 4-Phospho-D-erythronate + 2 H+ + Nicotinamide adenine dinucleotide - reduced  (cytosol)
   Genes: epd [b2927]

127. Erythronate 4-phosphate (4per) dehydrogenase, EC 1.1.1.290
   4-Phospho-D-erythronate + Nicotinamide adenine dinucleotide ⇌ H+ + Nicotinamide adenine dinucleotide - reduced + 2-Oxo-3-hydroxy-4-phosphobutanoate  (cytosol)
   Genes: pdxB [b2320]

128. FAD reductase, EC 1.5.1.36, 1.5.1.37, 1.5.1.45
   Flavin adenine dinucleotide oxidized + H+ + Nicotinamide adenine dinucleotide - reduced → Flavin adenine dinucleotide reduced + Nicotinamide adenine dinucleotide  (cytosol)
   Genes: fre [b3844]

129. FAD reductase, EC 1.5.1.30, 1.5.1.45
   Flavin adenine dinucleotide oxidized + H+ + Nicotinamide adenine dinucleotide phosphate - reduced → Flavin adenine dinucleotide reduced + Nicotinamide adenine dinucleotide phosphate  (cytosol)
   Genes: cysI [b2763] and cysJ [b2764]

130. Fe(III) reduction
   Flavin adenine dinucleotide reduced + 2 Iron (Fe3+) → Flavin adenine dinucleotide oxidized + 2 Fe2+ + 2 H+  (cytosol)
   Genes: fre [b3844]

131. GDP diphosphokinase, EC 2.7.6.5
   ATP + GDP → AMP + H+ + Guanosine 3',5'-bis(diphosphate)  (cytosol)
   Genes: relA [b2784] or spoT [b3650]

132. Guanosine-3',5'-bis(diphosphate) 3'-diphosphatase, EC 3.1.7.2
   H2O + Guanosine 3',5'-bis(diphosphate) → GDP + Diphosphate  (cytosol)
   Genes: spoT [b3650]

133. Glutathione hydralase (periplasmic), EC 3.4.19.-, 3.4.19.13
   Reduced glutathione + H2O → Cys Gly + L-Glutamate  (periplasm)
   Genes: ggt [b3447]

134. GTP cyclohydrolase I, EC 3.5.4.16
   GTP + H2O → 2-Amino-4-hydroxy-6-(erythro-1,2,3-trihydroxypropyl)dihydropteridine triphosphate + Formate + H+  (cytosol)
   Genes: folE [b2153]

135. Dihydroneopterin triphosphate 2'-epimerase, EC 5.1.99.7
   2-Amino-4-hydroxy-6-(erythro-1,2,3-trihydroxypropyl)dihydropteridine triphosphate ⇌ Dihydromonapterin-triphosphate  (cytosol)
   Genes: folX [b2303]

136. Dihydroneopterin triphosphate pyrophosphatase, EC 3.6.1.67
   2-Amino-4-hydroxy-6-(erythro-1,2,3-trihydroxypropyl)dihydropteridine triphosphate + H2O → Dihydroneopterin monophosphate + H+ + Diphosphate  (cytosol)
   Genes: nudB [b1865] or mutT [b0099]

137. Dihydroneopterin monophosphate dephosphorylase, EC 3.6.1.-
   Dihydroneopterin monophosphate + H2O → Dihydroneopterin + Phosphate  (cytosol)

138. Dihydroneopterin aldolase reversible, EC 4.1.2.25
   Dihydroneopterin → 6-hydroxymethyl dihydropterin + Glycolaldehyde  (cytosol)
   Genes: folB [b3058]

139. 6-hydroxymethyl-dihydropterin pyrophosphokinase, EC 2.7.6.3
   6-hydroxymethyl dihydropterin + ATP → 6-hydroxymethyl-dihydropterin pyrophosphate + AMP + H+  (cytosol)
   Genes: folK [b0142]

140. GTP cyclohydrolase II (25drapp), EC 3.5.4.25
   GTP + 3 H2O → 2,5-Diamino-6-(ribosylamino)-4-(3H)-pyrimidinone 5'-phosphate + Formate + 2 H+ + Diphosphate  (cytosol)
   Genes: ribA [b1277]

141. Diaminohydroxyphosphoribosylaminopryrimidine deaminase (25drapp), EC 3.5.4.26
   2,5-Diamino-6-(ribosylamino)-4-(3H)-pyrimidinone 5'-phosphate + H2O + H+ → 5-Amino-6-(5'-phosphoribosylamino)uracil + Ammonium  (cytosol)
   Genes: ribD [b0414]

142. 5-amino-6-(5-phosphoribosylamino)uracil reductase, EC 1.1.1.193
   5-Amino-6-(5'-phosphoribosylamino)uracil + H+ + Nicotinamide adenine dinucleotide phosphate - reduced → 5-Amino-6-(5'-phosphoribitylamino)uracil + Nicotinamide adenine dinucleotide phosphate  (cytosol)
   Genes: ribD [b0414]

143. Pyrimidine phosphatase, EC 3.1.3.-, 3.1.3.104
   5-Amino-6-(5'-phosphoribitylamino)uracil + H2O → 4-(1-D-Ribitylamino)-5-aminouracil + Phosphate  (cytosol)

144. GTP diphosphokinase, EC 2.7.6.5
   ATP + GTP → AMP + Guanosine 3'-diphosphate 5'-triphosphate + H+  (cytosol)
   Genes: relA [b2784]

145. Guanosine-5'-triphosphate,3'-diphosphate diphosphatase, EC 3.6.1.11, 3.6.1.40
   Guanosine 3'-diphosphate 5'-triphosphate + H2O → H+ + Phosphate + Guanosine 3',5'-bis(diphosphate)  (cytosol)
   Genes: gpp [b3779]

146. Hydroxyethylthiazole kinase, EC 2.7.1.50
   4-Methyl-5-(2-hydroxyethyl)-thiazole + ATP → 4-Methyl-5-(2-phosphoethyl)-thiazole + ADP + H+  (cytosol)
   Genes: thiM [b2104]

147. Hydroxymethylpyrimidine kinase (ATP), EC 2.7.1.49
   4-Amino-5-hydroxymethyl-2-methylpyrimidine + ATP → 4-Amino-2-methyl-5-phosphomethylpyrimidine + ADP + H+  (cytosol)
   Genes: pdxK [b2418] or thiD [b2103]

148. Isochorismate synthase, EC 5.4.4.2
   Chorismate ⇌ Isochorismate  (cytosol)
   Genes: menF [b2265]

149. Isochorismatase, EC 3.3.2.1
   H2O + Isochorismate → 2,3-Dihydro-2,3-dihydroxybenzoate + Pyruvate  (cytosol)
   Genes: entB [b0595]

150. Isochorismate synthase, EC 5.4.4.2
   Chorismate → Isochorismate  (cytosol)
   Genes: entC [b0593]

151. 3-methyl-2-oxobutanoate hydroxymethyltransferase, EC 2.1.2.11
   3-Methyl-2-oxobutanoate + H2O + 5,10-Methylenetetrahydrofolate → 2-Dehydropantoate + 5,6,7,8-Tetrahydrofolate  (cytosol)
   Genes: panB [b0134]

152. 2-dehydropantoate 2-reductase, EC 1.1.1.169
   2-Dehydropantoate + H+ + Nicotinamide adenine dinucleotide phosphate - reduced → Nicotinamide adenine dinucleotide phosphate + (R)-Pantoate  (cytosol)
   Genes: ilvC [b3774] or panE [b0425]

153. NAD diphosphatase, EC 3.6.1.22, 3.6.1.9
   H2O + Nicotinamide adenine dinucleotide → AMP + 2 H+ + NMN  (cytosol)
   Genes: ligA [b2411] or nudC [b3996]

154. Nicotinamide-nucleotide adenylyltransferase, EC 2.7.7.1, 2.7.7.18
   ATP + H+ + NMN → Nicotinamide adenine dinucleotide + Diphosphate  (cytosol)
   Genes: nadD [b0639] or nadR [b4390]

155. Nicotinamide-nucleotide amidase, EC 3.5.1.42
   H2O + NMN → Ammonium + Nicotinate D-ribonucleotide  (cytosol)

156. NMN nucleosidase, EC 3.2.2.14
   H2O + NMN → H+ + Nicotinamide + Alpha-D-Ribose 5-phosphate  (cytosol)

157. Nicotinamidase, EC 3.5.1.19
   H2O + Nicotinamide → Nicotinate + Ammonium  (cytosol)
   Genes: pncA [b1768]

158. NAD kinase, EC 2.7.1.23
   ATP + Nicotinamide adenine dinucleotide → ADP + H+ + Nicotinamide adenine dinucleotide phosphate  (cytosol)
   Genes: nadK [b2615]

159. NAD nucleosidase, EC 3.2.2.5, 3.2.2.6, 3.5.1.-
   H2O + Nicotinamide adenine dinucleotide → ADPribose + H+ + Nicotinamide  (cytosol)

160. NADP phosphatase, EC 3.1.3.-, 3.1.3.1, 3.1.3.2
   H2O + Nicotinamide adenine dinucleotide phosphate → Nicotinamide adenine dinucleotide + Phosphate  (cytosol)

161. NAD synthase (nh3), EC 6.3.1.5, 6.3.5.1
   ATP + Deamino-NAD+ + Ammonium → AMP + H+ + Nicotinamide adenine dinucleotide + Diphosphate  (cytosol)
   Genes: nadE [b1740]

162. Thiamine kinase, EC 2.7.1.89
   ATP + Thiamin → ADP + H+ + Thiamin monophosphate  (cytosol)
   Genes: thiK [b1106]